One subsystem of YL2 (AGStecher/OMM12-Resource), a genome-scale metabolic model of Bifidobacterium animalis: 4 reactions and 2 genes.

reaction | equation | compartment | EC | gene rule | PMID
L-Leucine:2-oxoglutarate aminotransferase | 2-Oxoglutarate + L-Leucine <-> L-Glutamate + 4MOP | cytosol | 2.6.1.42 | QQQ90112_1 | -
L-Valine:2-oxoglutarate aminotransferase | 2-Oxoglutarate + L-Valine <-> L-Glutamate + 3-Methyl-2-oxobutanoate | cytosol | 2.6.1.42 | QQQ90112_1 | -
L-Isoleucine:2-oxoglutarate aminotransferase | 2-Oxoglutarate + L-Isoleucine <-> L-Glutamate + 3MOP | cytosol | 2.6.1.42 | QQQ90112_1 | -
L-Valine:pyruvate aminotransferase | Pyruvate + L-Valine <-> L-Alanine + 3-Methyl-2-oxobutanoate | cytosol | 2.6.1.66 | QQQ90674_1 | -

Subsystem: L-alanine biosynthesis I